A KEGG organism pathway
Organism: Enterococcus raffinosus (Prokaryotes > Bacteria > Bacilli > Enterococcus) (part 4 of 6)
Projected from a reference pathway through KEGG orthologs, so not all of it need apply to this organism.

Further reactions
  AMP <=> Adenosine. AMP + H2O <=> Adenosine + Orthophosphate (R00183, EC 3.1.3.5). Catalysed by 5'-nucleotidase: J9537_02750.
  Inosine <=> Hypoxanthine. Inosine + Orthophosphate <=> Hypoxanthine + alpha-D-Ribose 1-phosphate (R01863, EC 2.4.2.1). Catalysed by purine-nucleoside phosphorylase: J9537_13515; purine-nucleoside phosphorylase: deoD.
  Thiamin monophosphate <=> Thiamine. Thiamin monophosphate + H2O <=> Thiamine + Orthophosphate (R02135, EC 3.1.3.100). Catalysed by ribosome biogenesis GTPase / thiamine phosphate phosphatase: rsgA (J9537_13145).
  Thiamine <=> Thiamin diphosphate. ATP + Thiamine <=> AMP + Thiamin diphosphate (R00619, EC 2.7.6.2). Catalysed by thiamine pyrophosphokinase: J9537_13135.
  L-Threonine <=> 2-Oxobutanoate. L-Threonine <=> 2-Oxobutanoate + Ammonia (R00996, EC 4.3.1.19). Catalysed by threonine dehydratase: tdcB (J9537_08250), ilvA (J9537_08620).
  (Gal)1 (GlcNAc)2 (S)1 <=> (Gal)1 (GlcNAc)1 (S)1. G13074 + H2O <=> G01391 + N-Acetyl-D-glucosamine (R07809, EC 3.2.1.52). Catalysed by hexosaminidase: J9537_18080.
  (Gal)1 (GlcNAc)2 (S)2 <=> (Gal)1 (GlcNAc)1 (S)1. G13073 + H2O <=> G01391 + N-Acetyl-D-glucosamine 6-sulfate (R07810, EC 3.2.1.52). Catalysed by hexosaminidase: J9537_18080.
  Ammonia <=> L-Glutamine. ATP + L-Glutamate + Ammonia <=> ADP + Orthophosphate + L-Glutamine (R00253, EC 6.3.1.2). Catalysed by glutamine synthetase: glnA (J9537_05785).
  L-Arginine <=> L-Ornithine + Urea. L-Arginine + H2O <=> L-Ornithine + Urea (R00551, EC 3.5.3.1). Catalysed by arginase: J9537_13940.
  D-Mannonate <=> 2-Dehydro-3-deoxy-D-gluconate. D-Mannonate <=> 2-Dehydro-3-deoxy-D-gluconate + H2O (R05606, EC 4.2.1.8). Catalysed by mannonate dehydratase: uxuA (J9537_05680); mannonate dehydratase: J9537_11205.
  L-Tyrosine <=> 3-(4-Hydroxyphenyl)pyruvate. L-Tyrosine + 2-Oxoglutarate <=> 3-(4-Hydroxyphenyl)pyruvate + L-Glutamate (R00734, EC 2.6.1.9). Catalysed by histidinol-phosphate aminotransferase: J9537_04025.
  L-Aspartate <=> beta-Alanine. L-Aspartate <=> beta-Alanine + CO2 (R00489, EC 4.1.1.15). Catalysed by glutamate decarboxylase: J9537_02910, J9537_13460, J9537_19090.
  O-Phospho-L-homoserine <=> L-Threonine. O-Phospho-L-homoserine + H2O <=> L-Threonine + Orthophosphate (R01466, EC 4.2.3.1). Catalysed by threonine synthase: J9537_03935.
  Reduced FMN <=> FMN. Reduced FMN + NAD+ <=> FMN + NADH + H+ (R05705, EC 1.5.1.39). Catalysed by FMN reductase [NAD(P)H]: J9537_08145.
  L-Serine <=> Pyruvate. L-Serine <=> Pyruvate + Ammonia (R00220, EC 4.3.1.17, 4.3.1.19). Catalysed by L-serine dehydratase: J9537_02650, sdaAA (J9537_05205), sdaAB (J9537_05210); threonine dehydratase: tdcB, ilvA.
  Decaprenol phosphate + UDP-N-acetyl-D-glucosamine <=> GlcNAc-pyrophosphoryldecaprenol. UDP-N-acetyl-D-glucosamine + Decaprenol phosphate <=> UMP + GlcNAc-pyrophosphoryldecaprenol (R12075, EC 2.7.8.35). Catalysed by UDP-GlcNAc:undecaprenyl-phosphate/decaprenyl-phosphate GlcNAc-1-phosphate transferase: J9537_10165.
  1D-myo-Inositol 3-phosphate <=> myo-Inositol. 1D-myo-Inositol 3-phosphate + H2O <=> myo-Inositol + Orthophosphate (R01187, EC 3.1.3.25). Catalysed by myo-inositol-1(or 4)-monophosphatase: J9537_08105.
  Dihydrolipoylprotein <=> Lipoylprotein. Dihydrolipoylprotein + NAD+ <=> Lipoylprotein + NADH + H+ (R03815, EC 1.8.1.4). Catalysed by dihydrolipoyl dehydrogenase: lpdA.
  1-Acyl-sn-glycerol 3-phosphate <=> Phosphatidate. Phosphatidate + CoA <=> 1-Acyl-sn-glycerol 3-phosphate + Acyl-CoA (R02241, EC 2.3.1.51). Catalysed by 1-acyl-sn-glycerol-3-phosphate acyltransferase: J9537_05010.
  (S)-1-Pyrroline-5-carboxylate <=> L-Proline. L-Proline + NAD+ <=> (S)-1-Pyrroline-5-carboxylate + NADH + H+ (R01248, EC 1.5.1.2). Catalysed by pyrroline-5-carboxylate reductase: proC.
  Prephenate <=> Phenylpyruvate. Prephenate <=> Phenylpyruvate + H2O + CO2 (R01373, EC 4.2.1.51). Catalysed by prephenate dehydratase: pheA (J9537_07760).
  Phenylpyruvate <=> L-Phenylalanine. L-Phenylalanine + 2-Oxoglutarate <=> Phenylpyruvate + L-Glutamate (R00694, EC 2.6.1.9). Catalysed by histidinol-phosphate aminotransferase: J9537_04025.
  Prephenate <=> 3-(4-Hydroxyphenyl)pyruvate. Prephenate + NAD+ <=> 3-(4-Hydroxyphenyl)pyruvate + CO2 + NADH + H+ (R01728, EC 1.3.1.12). Catalysed by prephenate dehydrogenase: J9537_07745.
  alpha-D-Glucose 6-phosphate <=> D-Glucose 1-phosphate. D-Glucose 1-phosphate <=> alpha-D-Glucose 6-phosphate (R00959, EC 5.4.2.2). Catalysed by phosphoglucomutase: J9537_03920.
  Benzyl alcohol <=> Benzaldehyde. Benzyl alcohol + NAD+ <=> Benzaldehyde + NADH + H+ (R01763, EC 1.1.1.90). Catalysed by aryl-alcohol dehydrogenase: J9537_15045.
  Phosphatidate <=> CDP-diacylglycerol. CTP + Phosphatidate <=> Diphosphate + CDP-diacylglycerol (R01799, EC 2.7.7.41). Catalysed by phosphatidate cytidylyltransferase: J9537_09525.
  L-Ornithine <=> D-Ornithine (R00672, EC 5.1.1.10). Catalysed by amino-acid racemase: J9537_02535.
  Dihydrolipoylprotein <=> Enzyme N6-(dihydrolipoyl)lysine. Dihydrolipoylprotein + Lipoyl-carrier protein E2 <=> Glycine cleavage system H + Enzyme N6-(dihydrolipoyl)lysine (R12432, EC 2.3.1.204). Catalysed by lipoyl-[GcvH]:protein N-lipoyltransferase: J9537_06010.
  L-Arogenate <=> L-Phenylalanine. L-Arogenate <=> L-Phenylalanine + H2O + CO2 (R00691, EC 4.2.1.51). Catalysed by prephenate dehydratase: pheA.
  UDP-N-acetyl-alpha-D-glucosamine <=> UDP-N-acetyl-D-mannosamine (R00420, EC 5.1.3.14). Catalysed by UDP-N-acetylglucosamine 2-epimerase (non-hydrolysing): wecB (J9537_13915), wecB (J9537_17530).
  UDP-alpha-D-galactose <=> UDP-alpha-D-galactofuranose (R00505, EC 5.4.99.9). Catalysed by UDP-galactopyranose mutase: glf (J9537_16535).
  D-Ribose 5-phosphate <=> 5-Phospho-alpha-D-ribose 1-diphosphate. ATP + D-Ribose 5-phosphate <=> AMP + 5-Phospho-alpha-D-ribose 1-diphosphate (R01049, EC 2.7.6.1). Catalysed by ribose-phosphate pyrophosphokinase: J9537_01160, J9537_04495.
  2-Oxoadipate <=> Glutaryl-CoA. 2-Oxoadipate + CoA + NAD+ <=> Glutaryl-CoA + CO2 + NADH + H+ (R01933, EC 1.2.1.-). Catalysed by dihydrolipoyl dehydrogenase: lpdA.
  Malonyl-[acyl-carrier protein] + Hexadecanoyl-[acp] <=> 3-Oxostearoyl-[acp]. Hexadecanoyl-[acp] + Malonyl-[acyl-carrier protein] <=> 3-Oxostearoyl-[acp] + Acyl-carrier protein + CO2 (R07762, EC 2.3.1.179). Catalysed by 3-oxoacyl-[acyl-carrier-protein] synthase II: fabF.
  3-Oxostearoyl-[acp] <=> (3R)-3-Hydroxyoctadecanoyl-[acyl-carrier protein]. 3-Oxostearoyl-[acp] + NADPH + H+ <=> (3R)-3-Hydroxyoctadecanoyl-[acyl-carrier protein] + NADP+ (R07763, EC 1.1.1.100). Catalysed by 3-oxoacyl-[acyl-carrier protein] reductase: J9537_00435, J9537_00750, J9537_03870, fabG.
  (3R)-3-Hydroxyoctadecanoyl-[acyl-carrier protein] <=> (2E)-Octadecenoyl-[acp]. (3R)-3-Hydroxyoctadecanoyl-[acyl-carrier protein] <=> (2E)-Octadecenoyl-[acp] + H2O (R07764, EC 2.3.1.-, 4.2.1.-). Catalysed by 3-hydroxyacyl-[acyl-carrier-protein] dehydratase: fabZ.
  (2E)-Octadecenoyl-[acp] <=> Octadecanoyl-[acyl-carrier protein]. (2E)-Octadecenoyl-[acp] + NADH + H+ <=> Octadecanoyl-[acyl-carrier protein] + NAD+ (R07765, EC 1.3.1.9). Catalysed by enoyl-[acyl-carrier protein] reductase I: fabI.
  Octanoic acid <=> [Lipoyl-carrier protein E2]-N6-octanoyl-L-lysine. ATP + Octanoic acid + Lipoyl-carrier protein E2 <=> [Lipoyl-carrier protein E2]-N6-octanoyl-L-lysine + AMP + Diphosphate (R12429, EC 6.3.1.20). Catalysed by lipoate---protein ligase: J9537_11215.
  CoA <=> Acyl-carrier protein. CoA + Apo-[acyl-carrier protein] <=> Adenosine 3',5'-bisphosphate + Acyl-carrier protein (R01625, EC 2.7.8.7). Catalysed by holo-[acyl-carrier protein] synthase: J9537_01615.
  Propanoyl-CoA <=> Propanoyl phosphate. Propanoyl-CoA + Orthophosphate <=> Propanoyl phosphate + CoA (R00921, EC 2.3.1.222, 2.3.1.8). Catalysed by phosphate acetyltransferase: pta; phosphate propanoyltransferase: pduL (J9537_04830).
  L-Glutamate <=> L-Glutamine. L-Glutamine + H2O <=> L-Glutamate + Ammonia (R00256, EC 3.5.1.2, 6.3.5.5). Catalysed by glutaminase: glsA (J9537_16810); carbamoyl-phosphate synthase large subunit: carB; carbamoyl-phosphate synthase small subunit: J9537_07655; phosphoribosylformylglycinamidine synthase subunit PurQ / glutaminase: purQ.
  L-Glutamate <=> D-Glutamate (R00260, EC 5.1.1.3). Catalysed by glutamate racemase: racE (J9537_07350).
  2-Oxoglutarate <=> L-Glutamate. 2 L-Glutamate + NADP+ <=> L-Glutamine + 2-Oxoglutarate + NADPH + H+ (R00114, EC 1.4.1.13). Catalysed by glutamate synthase (NADPH) large chain: gltB; glutamate synthase (NADPH) small chain: gltA, J9537_10225.
  (4R)-4-Hydroxy-2-oxoglutarate <=> L-erythro-4-Hydroxyglutamate. D-Aspartate + (4R)-4-Hydroxy-2-oxoglutarate <=> Oxaloacetate + L-erythro-4-Hydroxyglutamate (R05053, EC 2.6.1.21). Catalysed by D-alanine transaminase: dat (J9537_04710).
  Pyridoxine <=> Pyridoxine phosphate. ATP + Pyridoxine <=> ADP + Pyridoxine phosphate (R01909, EC 2.7.1.35). Catalysed by pyridoxine kinase: J9537_07795, thiD (J9537_19815).
  Glycine <=> L-2-Amino-3-oxobutanoic acid. Acetyl-CoA + Glycine <=> CoA + L-2-Amino-3-oxobutanoic acid (R00371, EC 2.3.1.29). Catalysed by glycine C-acetyltransferase: J9537_02000.
  Glycine <=> L-Threonine. L-Threonine <=> Glycine + Acetaldehyde (R00751, EC 4.1.2.48). Catalysed by threonine aldolase: J9537_11670.
  Ammonia <=> Carbamoyl phosphate. ATP + Ammonia + HCO3- <=> ADP + Carbamoyl phosphate + H2O (R00150, EC 2.7.2.2). Catalysed by carbamate kinase: arcC (J9537_19425).
  L-Aspartate <=> D-Aspartate (R00491, EC 5.1.1.13). Catalysed by aspartate racemase: J9537_08565.
  Acetaldehyde <=> Phosphonoacetaldehyde. Phosphonoacetaldehyde + H2O <=> Acetaldehyde + Orthophosphate (R00747, EC 3.11.1.1). Catalysed by phosphonoacetaldehyde hydrolase: J9537_14175.
  Pyruvate <=> Acetyl phosphate. Pyruvate + Orthophosphate + Oxygen <=> Acetyl phosphate + Hydrogen peroxide + CO2 (R00207, EC 1.2.3.3). Catalysed by pyruvate oxidase: spxB (J9537_00100).
  Acetyl phosphate <=> Acetate. Acetyl phosphate + H2O <=> Acetate + Orthophosphate (R00317, EC 3.6.1.7). Catalysed by acylphosphatase: J9537_04135.
  Pyruvate <=> Acetyl-CoA. Acetyl-CoA + Formate <=> CoA + Pyruvate (R00212, EC 2.3.1.54). Catalysed by formate C-acetyltransferase: pflB (J9537_02920), pflB (J9537_06770).
  Pyruvate <=> (S)-Lactate. (S)-Lactate + NAD+ <=> Pyruvate + NADH + H+ (R00703, EC 1.1.1.27). Catalysed by L-lactate dehydrogenase: J9537_05425, J9537_13100.
  Pyruvate <=> L-Cysteine. L-Cysteine + H2O <=> Hydrogen sulfide + Pyruvate + Ammonia (R00782, EC 4.4.1.13). Catalysed by cysteine-S-conjugate beta-lyase: J9537_11735, J9537_14890; cysteine-S-conjugate beta-lyase: J9537_02280, J9537_03065, J9537_14295, J9537_15305, J9537_19130.
  L-Cystine <=> Thiocysteine. L-Cystine + H2O <=> Pyruvate + Ammonia + Thiocysteine (R02408, EC 4.4.1.13). Catalysed by cysteine-S-conjugate beta-lyase: J9537_11735, J9537_14890; cysteine-S-conjugate beta-lyase: J9537_02280, J9537_03065, J9537_14295, J9537_15305, J9537_19130.
  Pyruvate <=> D-Alanine. D-Alanine + 2-Oxoglutarate <=> Pyruvate + D-Glutamate (R01148, EC 2.6.1.21). Catalysed by D-alanine transaminase: dat.
  D-Alanine <=> D-Alanyl-D-alanine. ATP + 2 D-Alanine <=> ADP + Orthophosphate + D-Alanyl-D-alanine (R01150, EC 6.3.2.4). Catalysed by D-alanine-D-alanine ligase: J9537_01600.
  D-Alanine <=> O-D-Alanyl-poly(ribitol phosphate). ATP + D-Alanine + Poly(ribitol phosphate) <=> AMP + Diphosphate + O-D-Alanyl-poly(ribitol phosphate) (R02718, EC 6.1.1.13). Catalysed by D-alanine--poly(phosphoribitol) ligase subunit 1: dltA (J9537_11290); D-alanine--poly(phosphoribitol) ligase subunit 2: dltC (J9537_11280).
  Pyruvate <=> D-Alanine. D-Amino acid + Pyruvate <=> 2-Oxo acid + D-Alanine (R01344, EC 2.6.1.21). Catalysed by D-alanine transaminase: dat.
  L-Cysteine <=> D-Cysteine (R00903, EC 5.1.1.10). Catalysed by amino-acid racemase: J9537_02535.
  3-Sulfino-L-alanine <=> Sulfur dioxide. 3-Sulfino-L-alanine <=> L-Alanine + Sulfur dioxide (R00863, EC 4.1.1.12). Catalysed by aspartate 4-decarboxylase: aspD (J9537_19820).
  L-Cysteine + [Enzyme]-cysteine <=> [Enzyme]-S-sulfanylcysteine. [Enzyme]-cysteine + L-Cysteine <=> [Enzyme]-S-sulfanylcysteine + L-Alanine (R07460, EC 2.8.1.7). Catalysed by cysteine desulfurase: J9537_03270, J9537_04500.
  3-Sulfino-L-alanine <=> Hypotaurine. 3-Sulfino-L-alanine <=> Hypotaurine + CO2 (R02466, EC 4.1.1.15). Catalysed by glutamate decarboxylase: J9537_02910, J9537_13460, J9537_19090.
  Taurine <=> L-Cysteate. L-Cysteate <=> Taurine + CO2 (R01682, EC 4.1.1.15). Catalysed by glutamate decarboxylase: J9537_02910, J9537_13460, J9537_19090.
  Phosphoenolpyruvate <=> Pyruvate. Nucleoside triphosphate + Pyruvate <=> NDP + Phosphoenolpyruvate (R02320, EC 2.7.1.40). Catalysed by pyruvate kinase: pyk.
  Glycine <=> N,N-Dimethylglycine. 2 S-Adenosyl-L-methionine + Glycine <=> 2 S-Adenosyl-L-homocysteine + N,N-Dimethylglycine (R10060, EC 2.1.1.156). Catalysed by glycine/sarcosine N-methyltransferase: J9537_05805.
  L-Threonine <=> L-Threonine O-3-phosphate. L-Threonine + ATP <=> L-Threonine O-3-phosphate + ADP (R06531, EC 2.7.1.177). Catalysed by L-threonine kinase: J9537_06315.
  L-Threonine O-3-phosphate <=> D-1-Aminopropan-2-ol O-phosphate. L-Threonine O-3-phosphate <=> D-1-Aminopropan-2-ol O-phosphate + CO2 (R06530, EC 4.1.1.81). Catalysed by threonine-phosphate decarboxylase: J9537_06310.
  Glyoxylate <=> Glycolate. Glycolate + NAD+ <=> Glyoxylate + NADH + H+ (R00717, EC 1.1.1.29). Catalysed by glycerate dehydrogenase: J9537_04965.
  2-Oxoglutarate <=> Succinyl-CoA. 2-Oxoglutarate + CoA + NAD+ <=> Succinyl-CoA + CO2 + NADH + H+ (R08549, EC 1.2.1.105). Catalysed by dihydrolipoyl dehydrogenase: lpdA.
  D-Glutamate <=> D-Glutamine. D-Glutamine + H2O <=> D-Glutamate + Ammonia (R01579, EC 3.5.1.2). Catalysed by glutaminase: glsA; phosphoribosylformylglycinamidine synthase subunit PurQ / glutaminase: purQ.
  L-Glutamine <=> D-Glutamine (R00579, EC 5.1.1.10). Catalysed by amino-acid racemase: J9537_02535.
  (S)-Malate <=> (S)-Lactate. (S)-Malate <=> (S)-Lactate + CO2 (R11074, EC 4.1.1.101). Catalysed by malolactic enzyme: J9537_00080, J9537_19975.
  2-Hydroxy-6-oxoocta-2,4,7-trienoate <=> 3-Vinylcatechol. 3-Vinylcatechol + Oxygen <=> 2-Hydroxy-6-oxoocta-2,4,7-trienoate (R05404, EC 1.13.11.2). Catalysed by catechol 2,3-dioxygenase: J9537_10755, J9537_13685.
  (S)-3-Hydroxyisobutyrate <=> (S)-Methylmalonate semialdehyde. (S)-3-Hydroxyisobutyrate + NAD+ <=> (S)-Methylmalonate semialdehyde + NADH + H+ (R05066, EC 1.1.1.31). Catalysed by 3-hydroxyisobutyrate dehydrogenase: J9537_09860.
  D-Phenylalanine <=> Phenylpyruvate. D-Phenylalanine + 2-Oxoglutarate <=> Phenylpyruvate + D-Glutamate (R01582, EC 2.6.1.21). Catalysed by D-alanine transaminase: dat.
  2-Phenylacetamide <=> Phenylacetic acid. 2-Phenylacetamide + H2O <=> Phenylacetic acid + Ammonia (R02540, EC 3.5.1.4). Catalysed by amidase: J9537_05855.
  Mandelonitrile <=> Prunasin. Prunasin + H2O <=> Mandelonitrile + D-Glucose (R02558, EC 3.2.1.21). Catalysed by beta-glucosidase: J9537_19435; beta-glucosidase: J9537_02565.
  Prunasin <=> Amygdalin. Prunasin + D-Glucose <=> Amygdalin + H2O (R02985, EC 3.2.1.21). Catalysed by beta-glucosidase: J9537_19435; beta-glucosidase: J9537_02565.
  Isoquercitrin <=> Rutin. Rutin + H2O <=> Isoquercitrin + beta-L-Rhamnose (R13063, EC 3.2.1.40). Catalysed by alpha-L-rhamnosidase: J9537_16325, J9537_18705.
  Quercetin <=> Isoquercitrin. Isoquercitrin + H2O <=> Quercetin + beta-D-Glucose (R13065, EC 3.2.1.21). Catalysed by beta-glucosidase: J9537_19435; beta-glucosidase: J9537_02565.
  D-Ribulose 5-phosphate <=> D-Ribitol 5-phosphate. D-Ribitol 5-phosphate + NADP+ <=> D-Ribulose 5-phosphate + NADPH + H+ (R01525, EC 1.1.1.405). Catalysed by ribitol-5-phosphate 2-dehydrogenase (NADP+): J9537_02390.
  GTP <=> Guanosine 3'-diphosphate 5'-triphosphate. ATP + GTP <=> AMP + Guanosine 3'-diphosphate 5'-triphosphate (R00429, EC 2.7.6.5). Catalysed by GTP diphosphokinase / guanosine-3',5'-bis(diphosphate) 3'-diphosphatase: J9537_12615; GTP pyrophosphokinase: J9537_05085.
  Guanosine 3',5'-bis(diphosphate) <=> GDP. Guanosine 3',5'-bis(diphosphate) + H2O <=> GDP + Diphosphate (R00336, EC 3.1.7.2). Catalysed by GTP diphosphokinase / guanosine-3',5'-bis(diphosphate) 3'-diphosphatase: J9537_12615.
  GDP <=> GTP. GTP + Pyruvate <=> GDP + Phosphoenolpyruvate (R00430, EC 2.7.1.40). Catalysed by pyruvate kinase: pyk.
  Guanine <=> GMP. GMP + Diphosphate <=> Guanine + 5-Phospho-alpha-D-ribose 1-diphosphate (R01229, EC 2.4.2.22, 2.4.2.8). Catalysed by hypoxanthine phosphoribosyltransferase: hpt (J9537_13060); xanthine phosphoribosyltransferase: J9537_08240.
  Xanthine <=> Xanthosine 5'-phosphate. Xanthosine 5'-phosphate + Diphosphate <=> Xanthine + 5-Phospho-alpha-D-ribose 1-diphosphate (R02142, EC 2.4.2.22, 2.4.2.8). Catalysed by hypoxanthine phosphoribosyltransferase: hpt; xanthine phosphoribosyltransferase: J9537_08240.
  Xanthosine 5'-phosphate <=> Xanthosine. Xanthosine 5'-phosphate + H2O <=> Xanthosine + Orthophosphate (R02719, EC 3.1.3.5). Catalysed by 5'-nucleotidase: J9537_02750.
  Xanthosine <=> Xanthine. Xanthosine + Orthophosphate <=> Xanthine + alpha-D-Ribose 1-phosphate (R02297, EC 2.4.2.1). Catalysed by purine-nucleoside phosphorylase: J9537_13515; purine-nucleoside phosphorylase: deoD.
  Deoxyguanosine <=> dGMP. dGMP + H2O <=> Deoxyguanosine + Orthophosphate (R01968, EC 3.1.3.5). Catalysed by 5'-nucleotidase: J9537_02750.
  Deoxyguanosine <=> Guanine. Deoxyguanosine + Orthophosphate <=> Guanine + 2-Deoxy-D-ribose 1-phosphate (R01969, EC 2.4.2.1). Catalysed by purine-nucleoside phosphorylase: J9537_13515; purine-nucleoside phosphorylase: deoD.
  GTP <=> dGTP. GTP + Formate <=> dGTP + CO2 + H2O (R11633, EC 1.1.98.6). Catalysed by ribonucleoside-triphosphate reductase (formate): nrdD (J9537_11310).
  Dihydrofolate <=> Folate. Dihydrofolate + NAD+ <=> Folate + NADH + H+ (R02235, EC 1.5.1.3). Catalysed by dihydrofolate reductase: J9537_06655; dihydrofolate reductase (trimethoprim resistance protein): dfrG.
  Folate <=> Tetrahydrofolate. Tetrahydrofolate + 2 NAD+ <=> Folate + 2 NADH + 2 H+ (R00937, EC 1.5.1.3). Catalysed by dihydrofolate reductase: J9537_06655; dihydrofolate reductase (trimethoprim resistance protein): dfrG.
  Folinic acid <=> 5,10-Methenyltetrahydrofolate. ATP + Folinic acid + H+ <=> ADP + Orthophosphate + 5,10-Methenyltetrahydrofolate (R02301, EC 6.3.3.2). Catalysed by 5-formyltetrahydrofolate cyclo-ligase: J9537_09640.
  Tetrahydrofolate <=> 10-Formyltetrahydrofolate. L-Methionyl-tRNA + 10-Formyltetrahydrofolate <=> Tetrahydrofolate + N-Formylmethionyl-tRNA (R03940, EC 2.1.2.9). Catalysed by methionyl-tRNA formyltransferase: fmt (J9537_13165).
  Tetrahydrofolate <=> 5,10-Methenyltetrahydrofolate. 5'-Phosphoribosylglycinamide + 5,10-Methenyltetrahydrofolate + H2O <=> 5'-Phosphoribosyl-N-formylglycinamide + Tetrahydrofolate (R04326, EC 2.1.2.2). Catalysed by phosphoribosylglycinamide formyltransferase 1: purN.
  Folate <=> Tetrahydrofolate. Tetrahydrofolate + 2 NADP+ <=> Folate + 2 NADPH + 2 H+ (R00940, EC 1.5.1.3). Catalysed by dihydrofolate reductase: J9537_06655; dihydrofolate reductase (trimethoprim resistance protein): dfrG.
  Dihydrofolate <=> Folate. Dihydrofolate + NADP+ <=> Folate + NADPH + H+ (R02236, EC 1.5.1.3). Catalysed by dihydrofolate reductase: J9537_06655; dihydrofolate reductase (trimethoprim resistance protein): dfrG.
  L-Methionine <=> Methanethiol. O-Acetyl-L-homoserine + Methanethiol <=> L-Methionine + Acetate (R00651, EC 2.5.1.49). Catalysed by O-acetylhomoserine (thiol)-lyase: J9537_03945.
  Adenosine <=> Adenine. Adenosine + Orthophosphate <=> Adenine + alpha-D-Ribose 1-phosphate (R01561, EC 2.4.2.1). Catalysed by purine-nucleoside phosphorylase: J9537_13515; purine-nucleoside phosphorylase: deoD.
  AMP <=> Adenine. AMP + Diphosphate <=> Adenine + 5-Phospho-alpha-D-ribose 1-diphosphate (R00190, EC 2.4.2.7). Catalysed by adenine phosphoribosyltransferase: J9537_07445, J9537_20470.
  3',5'-Cyclic AMP <=> AMP. 3',5'-Cyclic AMP + H2O <=> AMP (R00191, EC 3.1.4.53). Catalysed by 3',5'-cyclic-AMP phosphodiesterase: J9537_15490.
  dATP <=> dADP. dATP + Pyruvate <=> dADP + Phosphoenolpyruvate (R01138, EC 2.7.1.40). Catalysed by pyruvate kinase: pyk.
  dADP <=> dAMP. ATP + dAMP <=> ADP + dADP (R01547, EC 2.7.4.3). Catalysed by adenylate kinase: J9537_01440.
  dAMP <=> Deoxyadenosine. dAMP + H2O <=> Deoxyadenosine + Orthophosphate (R02088, EC 3.1.3.5). Catalysed by 5'-nucleotidase: J9537_02750.
  Deoxyadenosine <=> Adenine. Deoxyadenosine + Orthophosphate <=> Adenine + 2-Deoxy-D-ribose 1-phosphate (R02557, EC 2.4.2.1). Catalysed by purine-nucleoside phosphorylase: J9537_13515; purine-nucleoside phosphorylase: deoD.
  ATP <=> dATP. ATP + Formate <=> dATP + CO2 + H2O (R11634, EC 1.1.98.6). Catalysed by ribonucleoside-triphosphate reductase (formate): nrdD.
  L-Methionine <=> L-Methionine S-oxide. L-Methionine + Thioredoxin disulfide + H2O <=> L-Methionine S-oxide + Thioredoxin (R02025, EC 1.8.4.14). Catalysed by L-methionine (R)-S-oxide reductase: J9537_09110.
  Cob(I)yrinate a,c diamide <=> Adenosyl cobyrinate a,c diamide. Cob(I)yrinate a,c diamide + ATP <=> Adenosyl cobyrinate a,c diamide + Triphosphate (R05220, EC 2.5.1.17). Catalysed by cob(I)alamin adenosyltransferase: J9537_06410.
  1-(5'-Phosphoribosyl)-5-amino-4-imidazolecarboxamide <=> 5-Amino-4-imidazolecarboxyamide. 1-(5'-Phosphoribosyl)-5-amino-4-imidazolecarboxamide + Diphosphate <=> 5-Amino-4-imidazolecarboxyamide + 5-Phospho-alpha-D-ribose 1-diphosphate (R04378, EC 2.4.2.7). Catalysed by adenine phosphoribosyltransferase: J9537_07445, J9537_20470.
  Hypoxanthine <=> Adenine. Adenine + H2O <=> Hypoxanthine + Ammonia (R01244, EC 3.5.4.2). Catalysed by adenine deaminase: ade (J9537_19075).
  Hypoxanthine <=> Deoxyinosine. Deoxyinosine + Orthophosphate <=> Hypoxanthine + 2-Deoxy-D-ribose 1-phosphate (R02748, EC 2.4.2.1). Catalysed by purine-nucleoside phosphorylase: J9537_13515; purine-nucleoside phosphorylase: deoD.
  IMP <=> Hypoxanthine. IMP + Diphosphate <=> Hypoxanthine + 5-Phospho-alpha-D-ribose 1-diphosphate (R01132, EC 2.4.2.8). Catalysed by hypoxanthine phosphoribosyltransferase: hpt.
  IMP <=> GMP. IMP + Ammonia + NADP+ <=> GMP + NADPH + H+ (R01134, EC 1.7.1.7). Catalysed by GMP reductase: guaC (J9537_08160).
  Dimethylallyl diphosphate <=> tRNA containing 6-isopentenyladenosine. Dimethylallyl diphosphate + tRNA adenine <=> Diphosphate + tRNA containing 6-isopentenyladenosine (R01122, EC 2.5.1.75). Catalysed by tRNA dimethylallyltransferase: miaA (J9537_05760).
  2-Oxobutanoate <=> Propanoyl-CoA. 2-Oxobutanoate + CoA <=> Propanoyl-CoA + Formate (R06987, EC 2.3.1.54). Catalysed by formate C-acetyltransferase: pflB.
  D-Fructose <=> D-Fructose 6-phosphate. ATP + D-Fructose <=> ADP + D-Fructose 6-phosphate (R00760, EC 2.7.1.4). Catalysed by fructokinase: J9537_02625, J9537_13390, J9537_18085, J9537_19605.
  D-Fructose 1-phosphate <=> Glycerone phosphate. D-Fructose 1-phosphate <=> Glycerone phosphate + D-Glyceraldehyde (R02568, EC 4.1.2.13). Catalysed by fructose-bisphosphate aldolase, class II: J9537_06085, J9537_10625, J9537_11865, J9537_13395, J9537_13400, J9537_16100, J9537_17060.
  D-Fructose 1-phosphate <=> D-Fructose 1,6-bisphosphate. ATP + D-Fructose 1-phosphate <=> ADP + D-Fructose 1,6-bisphosphate (R13203, EC 2.7.1.56). Catalysed by 1-phosphofructokinase: pfkB (J9537_08455).
  D-Mannose <=> D-Mannose 6-phosphate. Protein N(pi)-phospho-L-histidine + D-Mannose <=> Protein histidine + D-Mannose 6-phosphate (R02630, EC 2.7.1.191). Catalysed by mannose PTS system EIIA component: J9537_00095, J9537_02395, J9537_03180, J9537_05675, J9537_17235; mannose PTS system EIIAB component: J9537_11085, J9537_11090; mannose PTS system EIIC component: J9537_02405, J9537_03170, J9537_07045, J9537_11080, J9537_14310, J9537_15970; mannose PTS system EIID component: J9537_02410, J9537_03175, J9537_11075, J9537_14305, J9537_17050.
  D-Fructose <=> D-Fructose 1-phosphate. Protein N(pi)-phospho-L-histidine + D-Fructose <=> Protein histidine + D-Fructose 1-phosphate (R03232, EC 2.7.1.202). Catalysed by fructose PTS system EIIA component: J9537_02605, J9537_04625, J9537_10635, J9537_13415, J9537_14240, J9537_14475, J9537_18670; fructose PTS system EIIB component: J9537_02610, J9537_13410, J9537_14245; fructose PTS system EIIBC or EIIC component: J9537_02615, J9537_02860, J9537_08460, J9537_10630, J9537_13405, J9537_14235, J9537_14480, J9537_18665.
  alpha-D-Glucose <=> beta-D-Glucose (R01602, EC 5.1.3.3). Catalysed by aldose 1-epimerase: J9537_20120.
  beta-D-Glucose <=> beta-D-Glucose 6-phosphate. ATP + beta-D-Glucose <=> ADP + beta-D-Glucose 6-phosphate (R01600, EC 2.7.1.2). Catalysed by glucokinase: J9537_09625, J9537_16260.
  alpha-D-Glucose 6-phosphate <=> alpha-D-Glucose. Protein N(pi)-phospho-L-histidine + D-Glucose <=> Protein histidine + alpha-D-Glucose 6-phosphate (R02738, EC 2.7.1.199). Catalysed by sugar PTS system EIIA component: J9537_05515, J9537_06145, J9537_12285, J9537_17245, J9537_17325; glucose PTS system EIICB or EIICBA component: J9537_12290; maltose/glucose PTS system EIICB component: J9537_06120.
  CTP <=> CMP. CTP + H2O <=> CMP + Diphosphate (R00515, EC 3.6.1.-). Catalysed by nucleoside triphosphate pyrophosphatase: maf (J9537_13270).
  CMP <=> Cytidine. CMP + H2O <=> Cytidine + Orthophosphate (R00511, EC 3.1.3.5). Catalysed by 5'-nucleotidase: J9537_02750.
  Cytidine <=> Uridine. Cytidine + H2O <=> Uridine + Ammonia (R01878, EC 3.5.4.5). Catalysed by cytidine deaminase: J9537_13545.
  Cytidine <=> Cytosine. Cytidine + Orthophosphate <=> Cytosine + alpha-D-Ribose 1-phosphate (R02296, EC 2.4.2.2). Catalysed by pyrimidine-nucleoside phosphorylase: J9537_13555.
  CMP <=> Cytidine. ATP + Cytidine <=> ADP + CMP (R00513, EC 2.7.1.48). Catalysed by uridine kinase: udk (J9537_01290).
  CMP <=> Cytidine. UTP + Cytidine <=> UDP + CMP (R00516). Catalysed by uridine kinase: udk.
  CMP <=> Cytidine. GTP + Cytidine <=> GDP + CMP (R00517, EC 2.7.1.48). Catalysed by uridine kinase: udk.
  CMP <=> Cytidine. dATP + Cytidine <=> dADP + CMP (R01548). Catalysed by uridine kinase: udk.
  CMP <=> Cytidine. dGTP + Cytidine <=> dGDP + CMP (R02091). Catalysed by uridine kinase: udk.
  CMP <=> Cytidine. dCTP + Cytidine <=> dCDP + CMP (R02371). Catalysed by uridine kinase: udk.
  CMP <=> Cytidine. dUTP + Cytidine <=> dUDP + CMP (R02372). Catalysed by uridine kinase: udk.
  CDP <=> CMP. ATP + CMP <=> ADP + CDP (R00512, EC 2.7.4.25). Catalysed by CMP/dCMP kinase: J9537_06580.
  dUDP <=> dUMP. ATP + dUMP <=> ADP + dUDP (R02098, EC 2.7.4.9). Catalysed by dTMP kinase: J9537_11450.
  dUMP <=> dCMP. dCMP + H2O <=> dUMP + Ammonia (R01663, EC 3.5.4.12). Catalysed by dCMP deaminase: J9537_08030.
  dUTP <=> UTP. UTP + Formate <=> dUTP + CO2 + H2O (R11635, EC 1.1.98.6). Catalysed by ribonucleoside-triphosphate reductase (formate): nrdD.
  CTP <=> dCTP. CTP + Formate <=> dCTP + CO2 + H2O (R11636, EC 1.1.98.6). Catalysed by ribonucleoside-triphosphate reductase (formate): nrdD.
  5-Aminopentanoate <=> D-Proline (R02825, EC 1.21.4.1). Catalysed by D-proline reductase (dithiol) PrdA: prdA (J9537_18460); D-proline reductase (dithiol) PrdB: prdB (J9537_18470).
  D-Lysine <=> 6-Amino-2-oxohexanoate. D-Lysine + 2-Oxo acid <=> 6-Amino-2-oxohexanoate + D-Amino acid (R02851, EC 2.6.1.21). Catalysed by D-alanine transaminase: dat.
  L-Serine <=> D-Serine (R00589, EC 5.1.1.10). Catalysed by amino-acid racemase: J9537_02535.
  L-Serine <=> Dehydroalanine. L-Serine <=> Dehydroalanine + H2O (R00590, EC 4.3.1.17). Catalysed by L-serine dehydratase: J9537_02650, sdaAA, sdaAB.
  L-Serine <=> 5,10-Methylenetetrahydromethanopterin. L-Serine + 5,6,7,8-Tetrahydromethanopterin <=> 5,10-Methylenetetrahydromethanopterin + Glycine + H2O (R09099, EC 2.1.2.1). Catalysed by glycine hydroxymethyltransferase: J9537_10690.
  Chitobiose <=> N-Acetyl-D-glucosamine. Chitobiose + H2O <=> 2 N-Acetyl-D-glucosamine (R00022, EC 3.2.1.52). Catalysed by beta-N-acetylhexosaminidase: J9537_12215, J9537_18710; hexosaminidase: J9537_18080.
  Hydroxyproline <=> L-1-Pyrroline-3-hydroxy-5-carboxylate. Hydroxyproline + NAD+ <=> L-1-Pyrroline-3-hydroxy-5-carboxylate + NADH + H+ (R03291, EC 1.5.1.2). Catalysed by pyrroline-5-carboxylate reductase: proC.
  Hydroxyproline <=> L-1-Pyrroline-3-hydroxy-5-carboxylate. Hydroxyproline + NADP+ <=> L-1-Pyrroline-3-hydroxy-5-carboxylate + NADPH + H+ (R03293, EC 1.5.1.2). Catalysed by pyrroline-5-carboxylate reductase: proC.
  Hydroxyproline <=> (S)-1-Pyrroline-5-carboxylate. Hydroxyproline <=> (S)-1-Pyrroline-5-carboxylate + H2O (R11819, EC 4.2.1.172). Catalysed by trans-4-hydroxy-L-proline dehydratase: J9537_19250.
  L-Proline <=> D-Proline (R01255, EC 5.1.1.4). Catalysed by proline racemase: J9537_18485.

The pathway described above: Metabolic pathways - Enterococcus raffinosus
KEGG pathway eraf01100
